One subsystem of model (mjenior/Klebsiella_2021), a genome-scale metabolic model of Klebsiella pneumoniae subsp. pneumoniae MGH 78578: 8 reactions and 15 genes.
The model file names no subsystems; reactions are grouped by the subsystem or pathway that their identifiers have in BiGG, VMH, KEGG or MetaCyc, so a group may be only a fragment of its pathway.

reaction | equation | compartment | EC | gene rule | PMID
Glyceraldehyde-3-phosphate dehydrogenase | Glyceraldehyde 3-phosphate + NAD+ + Phosphate → 3-Phospho-D-glyceroyl phosphate + H+ + NADH | cytosol | 1.2.1.12, 1.2.1.59 | gapA | -
Phosphoglycerate kinase | 3-Phospho-D-glyceroyl phosphate + ADP C10H12N5O10P2 → 3-Phospho-D-glycerate + ATP C10H12N5O13P3 | cytosol | 2.7.2.3 | pgk | -
Phosphoglycerate mutase | 3-Phospho-D-glycerate → D-Glycerate 2-phosphate | cytosol | 5.4.2.1, 5.4.2.11, 5.4.2.12 | gpmA or gpmB or yibO | -
Enolase | D-Glycerate 2-phosphate → H2O + Phosphoenolpyruvate | cytosol | 4.2.1.11 | eno | -
Pyruvate kinase | ADP C10H12N5O10P2 + H+ + Phosphoenolpyruvate → ATP C10H12N5O13P3 + Pyruvate | cytosol | 2.7.1.40 | pykA or fabF or pykF | -
Pyruvate dehydrogenase | CoA + NAD+ + Pyruvate → Acetyl-CoA + CO2 + NADH | cytosol | 1.8.1.4, 1.2.1.51, 1.2.4.1, 2.3.1.12 | lpdA and aceE and aceF | -
Glucose-6-phosphate isomerase | D-Fructose 6-phosphate → D-Glucose 6-phosphate | cytosol | 5.3.1.9 | pgi | -
Triose-phosphate isomerase | Glyceraldehyde 3-phosphate → Dihydroxyacetone phosphate | cytosol | 5.3.1.1 | tpiA or KPN_01120 | -

Genes: eno, gapA, lpdA, aceE, aceF, pgi, pgk, gpmA, gpmB, yibO, pykA, fabF, pykF, tpiA, KPN_01120

Subsystem: Glycolysis / Gluconeogenesis